One subsystem of AGORA2 Acinetobacter baumannii NIPH 80, a genome-scale metabolic model of Acinetobacter baumannii NIPH 80, version 2.01: 3 reactions and 2 genes.

1. Guanine Phosphoribosyltransferase, EC 2.4.2.22, 2.4.2.7, 2.4.2.8
   Guanine + 5-Phospho-alpha-D-ribose 1-diphosphate -> GMP + Diphosphate  (cytosol)
   Genes: F913_RS08795

2. Hypoxanthine Phosphoribosyltransferase (Hypoxanthine), EC 2.4.2.8
   Hypoxanthine + 5-Phospho-alpha-D-ribose 1-diphosphate -> IMP + Diphosphate  (cytosol)
   Genes: F913_RS08795

3. uracil phosphoribosyltransferase, EC 2.4.2.9
   5-Phospho-alpha-D-ribose 1-diphosphate + uracil -> Diphosphate + UMP  (cytosol)
   Genes: unknown gene and F913_RS21125

Genes: F913_RS08795, F913_RS21125

Subsystem: Nucleotide salvage pathway